# Cardiolipin Biosynthesis CL(a-13:0/i-13:0/16:0/i-16:0) (SMP0433391)

Organism: Mus musculus
Category: Metabolite Pathway / Metabolic

## Summary
Cardiolipin (CL) is an important component of the inner mitochondrial membrane where it constitutes about 20% of the total lipid composition. It is essential for the optimal function of numerous enzymes that are involved in mitochondrial energy metabolism (Wikipedia). Cardiolipin biosynthesis occurs mainly in the mitochondria, but there also exists an alternative synthesis route for CDP-diacylglycerol that takes place in the endoplasmic reticulum. This second route may supplement this pathway. All membrane-localized enzymes are coloured dark green in the image. First, dihydroxyacetone phosphate (or glycerone phosphate) from glycolysis is used by the cytosolic enzyme glycerol-3-phosphate dehydrogenase [NAD(+)] to synthesize sn-glycerol 3-phosphate. Second, the mitochondrial outer membrane enzyme glycerol-3-phosphate acyltransferase esterifies an acyl-group to the sn-1 position of sn-glycerol 3-phosphate to form 1-acyl-sn-glycerol 3-phosphate (lysophosphatidic acid or LPA). Third, the enzyme 1-acyl-sn-glycerol-3-phosphate acyltransferase converts LPA into phosphatidic acid (PA or 1,2-diacyl-sn-glycerol 3-phosphate) by esterifying an acyl-group to the sn-2 position of the glycerol backbone. PA is then transferred to the inner mitochondrial membrane to continue cardiolipin synthesis. Fourth, magnesium-dependent phosphatidate cytidylyltransferase catalyzes the conversion of PA into CDP-diacylglycerol. Fifth, CDP-diacylglycerol--glycerol-3-phosphate 3-phosphatidyltransferase synthesizes phosphatidylglycerophosphate (PGP). Sixth, phosphatidylglycerophosphatase and protein-tyrosine phosphatase dephosphorylates PGP to form phosphatidylglycerol (PG). Last, cardiolipin synthase catalyzes the synthesis of cardiolipin by transferring a phosphatidyl group from a second CDP-diacylglycerol to PG. It requires a divalent metal cation cofactor.

## References
PMID 3027100, PMID 3755721, PMID 3015943, PMID 1721057, PMID 16682971, PMID 16141072